2702.493 (emmamglass/bacterialvaginosis_interactions): Reactions with no subsystem
Organism: Gardnerella vaginalis
98 reactions and 36 genes.
The model names genes by KEGG entries, such as gvh:HMPREF9231_0993. These are probably homologs, not this organism's own genes.

- 14 Farnesylfarnesylgeraniol + 37 1-4-Dihydroxy-2-naphthoate ⇌ 47 2dmmq7 + 27 CO2 + 14 PPi + 135 H+ in the cytosol. R05617_c, encoded by gvh:HMPREF9231_0993.
- Starch ⇌ Dextrin in the cytosol. Alpha-Amylase, Amy3, Putative / 1,4-Alpha-D-Glucan Glucanohydrolase, Putative (EC 3.2.1.1), encoded by gvh:HMPREF9231_1307 or gvg:HMPREF0421_20579.
- dTDPglucose ⇌ dTDP-galactose in the cytosol. dTDPglucose 4-epimerase (EC 5.1.3.2), encoded by gva:HMPREF0424_1119.
- 2 GTP ⇌ cdiGMP + 2 PPi + 2 H+ in the cytosol. Pled (EC 2.7.7.65), encoded by bmx:BMS_2753 or bsed:DN745_08300 or mbu:Mbur_1899 or pcay:FRD00_28285 or dto:TOL2_C38020 or gba:J421_2715.
- Se-Adenosylselenohomocysteine + H2O ⇌ Selenohomocysteine + Adenosine in the cytosol. Se-Adenosylselenohomocysteine hydrolase (EC 3.3.1.1), encoded by gvg:HMPREF0421_20382.
- N-Acetylmuramoyl-Ala + H2O ⇌ N-Acetyl-D-muramoate + L-Alanine in the cytosol. N-Acetylmuramoyl-Ala amidohydrolase (EC 3.5.1.28), encoded by aft:BBF96_05200 or aur:HMPREF9243_1865 or lpar:FAM21731_01288 or cth:Cthe_0605.
- L-ala-L-gln + H2O ⇌ L-Alanine + L-Glutamine in the cytosol. aminopeptidase (ala-gln), no gene assigned.
- L-met-L-ala + H2O ⇌ L-Alanine + L-Methionine in the cytosol. aminopeptidase (met-ala), no gene assigned.
- Pyruvate + Ornithine ⇌ L-Alanine + L-Glutamate5-semialdehyde in the cytosol. Ornithine Ketoacid Aminotransferase (EC 2.6.1.13), no gene assigned.
- L-ala-L-his + H2O ⇌ L-Histidine + L-Alanine in the cytosol. aminopeptidase (ala-his), no gene assigned.
- L-ala-L-leu + H2O ⇌ L-Alanine + L-Leucine in the cytosol. aminopeptidase (ala-leu), no gene assigned.
- 0.5 L-Alanine + 0.25 L-Arginine + 0.5 L-Asparagine + 0.5 L-Aspartate + 0.05 L-Cysteine + 0.25 L-Glutamine + 0.5 L-Glutamate + 0.5 Glycine + 0.05 L-Histidine + 0.5 L-Isoleucine + 0.5 L-Leucine + 0.5 L-Lysine + 0.25 L-Methionine + 0.5 L-Phenylalanine + 0.25 L-Proline + 0.5 L-Serine + 0.5 L-Threonine + 0.05 L-Tryptophan + 0.25 L-Tyrosine + 0.5 L-Valine + H2O + 20 ATP → Protein biosynthesis + 20 ADP + 20 Phosphate in the cytosol. Protein biosynthesis, no gene assigned.
- 0.4 Protein biosynthesis + 0.15 RNA transcription + 0.05 DNA replication + 0.05 Lipid + 0.2 Cell Wall polymer + 0.2 Cofactor Pool + 20 H2O + 20 ATP → Biomass + 20 ADP + 20 Phosphate in the cytosol. Biomass Reaction, no gene assigned.
- CTP + tRNA with a 3' cytidine ⇌ tRNA with a 3' CC + PPi + H+ in the cytosol. CTP:tRNA cytidylyltransferase (EC 2.7.7.72), encoded by pwo:UX70_C0001G1001.
- tRNA with a 3' CC + ATP ⇌ tRNA with a 3' CCA end + PPi + H+ in the cytosol. ATP:tRNA adenylyltransferase (EC 2.7.7.72), encoded by pwo:UX70_C0001G1001.
- UDP-L-arabinofuranose ⇌ UDP-L-arabinose in the cytosol. Os03g0599800 protein (EC 5.4.99.30), encoded by lacy:A4V08_23345 or gvg:HMPREF0421_20414.
- ATP + D-Fructose ⇌ ADP + H+ + D-fructose-6-phosphate in the cytosol. Fructokinase (EC 2.7.1.1, 2.7.1.4), encoded by gvh:HMPREF9231_0350.
- Monocarboxylic acid amide + H2O ⇌ Carboxylic acid + NH3 in the cytosol. Monocarboxylic acid amide amidohydrolase (EC 3.5.1.4), encoded by lagg:B0E33_10030.
- N-Acetyl-beta-D-glucosamine + ATP ⇌ 2-acetamido-2-deoxy-1-O-phosphonato-alpha-D-glucopyranose + ADP + H+ in the cytosol. ATP:N-acetyl-D-glucosamine 1-phosphotransferase (EC 2.7.1.162), encoded by cgrn:4412665_01849 or mro:MROS_1678.
- NADP + 6-O-phosphonato-alpha-D-glucopyranose ⇌ NADPH + H+ + 6-phospho-D-glucono-1-5-lactone in the cytosol. Glucose 6-Phosphate Dehydrogenase (G6P-A) (EC 1.1.1.49), encoded by gvg:HMPREF0421_21326.
- H2O + ATP + Selenomethionine ⇌ Se-Adenosylselenomethionine + Phosphate + PPi + H+ in the cytosol. Atp:L-Selenomethione S-Adenosyltransferase (EC 2.5.1.6), encoded by gvh:HMPREF9231_0802.
- Base Q + tRNA guanine ⇌ tRNA queuine + Guanine in the cytosol. tRNA-guanine:queuine tRNA-ribosyltransferase (EC 2.4.2.29), encoded by gvh:HMPREF9231_0066.
- Adenylylselenate + ATP ⇌ 3'-Phosphoadenylylselenate + ADP + H+ in the cytosol. ATP:adenylylsulfate 3'-phosphotransferase (EC 2.7.1.25), encoded by azt:TSH58p_03810 or pcay:FRD00_13355.
- 2-Hydroxyethyl-ThPP + Pyruvate ⇌ (2S)-2-hydroxy-2-methyl-3-oxobutanoate + TPP in the cytosol. (S)-2-Acetolactate pyruvate-lyase (carboxylating) (EC 2.2.1.6), encoded by gvg:HMPREF0421_20896.
- 2-Oxobutyrate + 2-Hydroxyethyl-ThPP ⇌ 2-Aceto-2-hydroxybutanoate + TPP in the cytosol. (S)-2-Aceto-2-hydroxybutanoate pyruvate-lyase (carboxylating) (EC 2.2.1.6), encoded by gvg:HMPREF0421_20896.
- Pyruvate + 2-Hydroxyethyl-ThPP ⇌ TPP + ALCTT in the cytosol. 2-Acetolactate pyruvate-lyase (carboxylating) (EC 2.2.1.6), encoded by gvg:HMPREF0421_20896.
- Holo-[carboxylase] + ATP + H2CO3 ⇌ Carboxybiotin-carboxyl-carrier protein + ADP + Phosphate + H+ in the cytosol. biotin carboxylase (EC 6.3.4.14), encoded by gvg:HMPREF0421_21230.
- H2S2O3 + O-Acetyl-L-serine + trdrd ⇌ Acetate + H+ + Sulfite + L-Cysteine + trdox in the cytosol. O3-Acetyl-L-serine acetate-lyase (adding hydrogen sulfide) (EC 2.5.1.47, 2.5.1.49), encoded by pfla:Pflav_073950.
- Citrate ⇌ Acetate + Oxaloacetate in the cytosol. Citrate Oxaloacetate-Lyase (Forming Acetate From The Pro-S Carboxymethyl Group Of Citrate) (EC 4.1.3.6), no gene assigned.
- 3 H2O + NADP + H2S ⇌ NADPH + 5 H+ + Sulfite in the cytosol. Hydrogen Sulfide Nadp Oxidoreductase, no gene assigned.
- 1,2-Diacyl-sn-glycerol ditetradecanoyl + ATP ⇌ 1,2-ditetradecanoyl-sn-glycerol 3-phosphate + ADP in the cytosol. diacylglycerol kinase (n-C14:0) (EC 2.7.1.107), no gene assigned.
- CDP-1,2-ditetradecanoylglycerol + H2O ⇌ CMP + H+ + 1,2-ditetradecanoyl-sn-glycerol 3-phosphate in the cytosol. CDP-Diacylglycerol pyrophostatase (n-C14:0) (EC 3.6.1.26), no gene assigned.
- 1-tetradecanoyl-sn-glycerol 3-phosphate + H+ + Myristoyl-ACP ⇌ 1,2-ditetradecanoyl-sn-glycerol 3-phosphate + ACP in the cytosol. 1-tetradecanoyl-sn-glycerol 3-phosphate O-acyltransferase (n-C14:0) (EC 2.3.1.51), no gene assigned.
- octanoate + ATP + ACP ⇌ PPi + AMP + H+ + Octanoyl-ACP in the cytosol. acyl-[acyl-carrier-protein] synthetase  (n-C8:0) (EC 6.2.1.20, 6.2.1.47), no gene assigned.
- H+ + Myristoyl-CoA + 1-tetradecanoyl-sn-glycerol 3-phosphate ⇌ CoA + 1,2-ditetradecanoyl-sn-glycerol 3-phosphate in the cytosol. myristoyl-1-acylglycerol-3-phosphate O-acyltransferase (EC 2.3.1.51), no gene assigned.
- ADP + GTP + H+ ⇌ H2O + Phosphate + AppppA in the cytosol. 5',5'''-P-1,P-4-tetraphosphate phosphorylase, no gene assigned.
- N-Acetyl-beta-D-mannosaminyl-1,4-N-acetyl-D- glucosaminyldiphosphoundecaprenol + CDPglycerol → Teichoic acid + CMP in the cytosol. Teichoic acid biosynthesis, no gene assigned.
- 1.5 generic peptidoglycan (mass) + 0.05 Teichoic acid → Cell Wall polymer in the cytosol. Gram positive cell wall biosynthesis, no gene assigned.
- TTP + NAD ⇌ NADP + H+ + dTDP in the cytosol. NAD kinase (dTTP) (EC 2.7.1.23), no gene assigned.
- ABEE + NADH-P-OR-NOP + O2 + 2 H+ ⇌ p-Aminophenol + NAD(P)+ + H2O + CO2 in the cytosol. 4-Aminobenzoate Hydroxylase (EC 1.14.13.27), no gene assigned.
- O2 + 2 H+ + 4-Hydroxybenzoate + NADH-P-OR-NOP ⇌ H2O + CO2 + Quinol + NAD(P)+ in the cytosol. 4-Hydroxybenzoate,Nad(P)H:Oxygen Oxidoreductase (1-Hydroxylating, Decarboxylating) (EC 1.14.13.64), no gene assigned.
- O2 + H+ + 4-Hydroxybenzoate + NADH-P-OR-NOP ⇌ H2O + Protocatechuate + NAD(P)+ in the cytosol. 4-Hydroxybenzoate 3-Monooxygenase [Nad(P)H] (EC 1.14.13.33), no gene assigned.
- H2O + NAD + Protocatechualdehyde ⇌ NADH + 2 H+ + Protocatechuate in the cytosol. Vanillin: NAD oxidoreductase (34dhbald) (EC 1.2.1.67), no gene assigned.
- CDP-1,2-dihexadecanoylglycerol + Glycerol-3-phosphate ⇌ Phosphatidylglycerophosphate dihexadecanoyl + CMP in the cytosol. Phosphatidylglycerol synthase (n-C16:0) (EC 2.7.8.5), no gene assigned.
- 0.005 Phosphatidylglycerophosphate ditetradecanoyl + 0.005 Diglucosyl-1,2 dimyristoylglycerol + 0.005 Phosphatidylglycerophosphate dihexadecanoyl + 0.005 Phosphatidylglycerol dioctadecanoyl + 0.005 Diglucosyl-1,2 dipalmitoylglycerol + 0.005 Monoglucosyl-1,2 dipalmitoylglycerol + 0.005 Monoglucosyl-1,2 dimyristoylglycerol → Lipid in the cytosol. Lipid composition, no gene assigned.
- ATP + NH3 + L-Aspartate → L-Asparagine + ADP + Phosphate + H+ in the cytosol. L-Aspartate:ammonia ligase (ADP-forming) (EC 6.3.1.4), no gene assigned.
- 7 Isopentenyldiphosphate + Farnesyldiphosphate ⇌ 7 PPi + 7 H+ + (E,E,E,E,E,E,E,Z,Z) Decaprenyl diphosphate in the cytosol. Decaprenyl diphosphate synthase, no gene assigned.
- (E,E,E,E,E,E,E,Z,Z) Decaprenyl diphosphate + Isopentenyldiphosphate ⇌ PPi + H+ + Bactoprenyl diphosphate in the cytosol. undecaprenyl-diphosphate synthase, no gene assigned.
- UDP-glucose + 1,2-Diacyl-sn-glycerol ditetradecanoyl ⇌ Monoglucosyl-1,2 dimyristoylglycerol + UDP in the cytosol. myristoyl-UDP-glucosyltransferase (monoglucosyl), no gene assigned.
- UDP-glucose + Monoglucosyl-1,2 dimyristoylglycerol ⇌ UDP + Diglucosyl-1,2 dimyristoylglycerol in the cytosol. myristoyl-UDP-glucosyltransferase (diglucosyl), no gene assigned.
- 38 H+ + 31 Malonyl-CoA + 27 4-Coumaroyl-CoA ⇌ 58 CoA + 21 CO2 + 21 Isosalipurpol in the cytosol. Malonyl Coa 4 Coumaroyl Coa Malonyltransferase Cyclizing, no gene assigned.
- H2O [extracellular] + 2 K+ [extracellular] + ATP [cytosol] + 3 Na+ [extracellular] ⇌ 2 K+ [cytosol] + ADP [cytosol] + Phosphate [cytosol] + H+ [cytosol] + 3 Na+ [cytosol]. Sodium Pump (EC 3.6.3.9, 7.2.2.l), no gene assigned.
- UTP + 6-O-phosphonato-beta-D-fructofuranose ⇌ UDP + H+ + 1,6-di-O-phosphonato-beta-D-fructofuranose in the cytosol. UTP:D-fructose-6-phosphate 1-phosphotransferase (EC 2.7.1.11), no gene assigned.
- octanoate + NADPH → H2O + NADP + 6 H+ + alpha-Tolualdehyde in the cytosol. Aldehyde Dehydrogenase [Nad(P)+] (EC 1.2.1.5), no gene assigned.
- L-Prolinylglycine + H2O → Glycine + 2 H+ + L-Proline in the cytosol. aminopeptidase (pro-gly) (EC 3.4.11.2), no gene assigned.
- Acetyl-CoA + Glycine + H2 → CoA + L-Threonine in the cytosol. Threonine dehydrogenase, no gene assigned.
- tetracosanoate + ATP + CoA → Lignoceroyl-CoA + PPi + AMP + H+ in the cytosol. fatty-acid--CoA ligase (n-C24:0), peroxisomal, no gene assigned.
- 3 H2O + 3 NAD + 3 O2 + 3 CoA + Lignoceroyl-CoA ⇌ 3 NADH + 3 Acetyl-CoA + 3 H2O2 + 3 H+ + strcoa in the cytosol. fatty acid oxidation (tetradecansoyl-CoA), peroxisomal, no gene assigned.
- 0.005 Mn2+ + 0.005 Fe2+ + 0.005 BIOT + 0.005 PAN + 0.005 Pyridoxol + 0.005 Folate + 0.005 Nicotinamide + 0.005 ABEE + 0.005 Riboflavin + 0.005 Thiamin + 0.005 Co2+ + 0.005 Mg + 0.005 Na+ + 0.005 Ca2+ + 0.005 K+ + 0.005 Cl- + 0.005 Acetyl-CoA + 0.0005 CoA + 0.0005 FAD + 0.005 NAD + 0.005 NADH + 0.005 NADP + 0.005 NADPH + 0.005 ATP + 0.005 ADP + 0.5 Phosphate + 0.005 PPi + 0.005 GTP + 0.005 GDP → Cofactor Pool in the cytosol. Cofactor Pool, no gene assigned.
- 6 H2O + 6 NAD + 5 O2 + 6 CoA + Tetradecenoyl-CoA ⇌ 6 NADH + 7 Acetyl-CoA + 5 H2O2 + 7 H+ in the cytosol. Fatty acid oxidation (double bond on odd num. carbon), peroxisomal, no gene assigned.
- H+ + strcoa + 1-octadecanoyl-sn-glycerol 3-phosphate ⇌ 1,2-dioctadecanoyl-sn-glycerol 3-phosphate + CoA in the cytosol. stearoyl-1-acylglycerol-3-phosphate O-acyltransferase (EC 2.3.1.51), no gene assigned.
- cardiolipin tetraoctadecanoyl + H2O ⇌ 1,2-dioctadecanoyl-sn-glycerol 3-phosphate + Phosphatidylglycerol dioctadecanoyl in the cytosol. cardiolipin hydrolase (periplasm, n-C18:0), no gene assigned.
- 2 Phosphatidylglycerol dioctadecanoyl ⇌ cardiolipin tetraoctadecanoyl + Glycerol in the cytosol. cardiolipin synthase (periplasmic, n-C18:0), no gene assigned.
- O2 + Phenol + FADH2 → H2O + FAD + Catechol in the cytosol. rxn48197_c (EC 1.14.14.20), no gene assigned.
- Myristoyl-CoA + Glycerol-3-phosphate ⇌ CoA + 1-tetradecanoyl-sn-glycerol 3-phosphate in the cytosol. myristoyl-glycerol-3-phosphate O-acyltransferase (EC 2.3.1.15), no gene assigned.
- L-alanine-D-glutamate-meso-2,6-diaminoheptanedioate-D-alanine + H2O ⇌ L-alanine-D-glutamate-meso-2,6-diaminoheptanedioate + D-Alanine in the cytosol. tetrapeptide L,D-carboxypeptidase, no gene assigned.
- ATP + UDP-MurNAc + L-alanine-D-glutamate-meso-2,6-diaminoheptanedioate ⇌ ADP + Phosphate + H+ + UDP-N-acetylmuramoyl-L-alanyl-D-gamma-glutamyl-meso-2-6-diaminopimelate in the cytosol. UDP-N-acetylmuramate:L-alanyl-gamma-D-glutamyl-meso-diaminopimelate ligase, no gene assigned.
- dATP + 0.5 dCTP + TTP + 0.5 dGTP + 4 ATP + H2O → DNA replication + 4 ADP + 4 Phosphate + PPi in the cytosol. DNA replication, no gene assigned.
- 3 H2O + Selenide + 6 Oxidizedferredoxin ⇌ 7 H+ + Selenite + 6 Reducedferredoxin in the cytosol. Hydrogen-sulfide:ferredoxin oxidoreductase (EC 1.8.7.1), no gene assigned.
- 3 H2O + 3 NADPH + Selenide ⇌ 3 NADP + 10 H+ + Selenite in the cytosol. Hydrogen selenide:NADP+ oxidoreductase (EC 1.8.1.2), no gene assigned.
- FAD + L-Aspartate + Glycerone-phosphate → Quinolinate + 2 H2O + Phosphate + H+ + FADH2 in the cytosol. L-aspartate oxidase, no gene assigned.
- H+ + 5 PRPP + 3 Quinolinate → 6 PPi + 13 CO + 3 Nicotinate ribonucleotide in the cytosol. Nicotinate Nucleotide Pyrophosphate Phosphoribosyltransferase Carboxylating, no gene assigned.
- CDP-1,2-dihexadecanoylglycerol + H2O ⇌ 1,2-dihexadecanoyl-sn-glycerol 3-phosphate + CMP + H+ in the cytosol. CDP-Diacylglycerol pyrophostatase (n-C16:0) (EC 3.6.1.26), no gene assigned.
- ATP + 1,2-Diacyl-sn-glycerol dihexadecanoyl ⇌ ADP + 1,2-dihexadecanoyl-sn-glycerol 3-phosphate in the cytosol. diacylglycerol kinase (n-C16:0) (EC 2.7.1.107), no gene assigned.
- Palmitoyl-CoA + 1-hexadecanoyl-sn-glycerol 3-phosphate ⇌ CoA + 1,2-dihexadecanoyl-sn-glycerol 3-phosphate in the cytosol. palmitoyl-1-acylglycerol-3-phosphate O-acyltransferase (EC 2.3.1.51), no gene assigned.
- 1,2-Diacyl-sn-glycerol dihexadecanoyl + UDP-glucose ⇌ UDP + Monoglucosyl-1,2 dipalmitoylglycerol in the cytosol. palmitoyl-UDP-glucosyltransferase (monoglucosyl), no gene assigned.
- Monoglucosyl-1,2 dipalmitoylglycerol + UDP-glucose ⇌ Diglucosyl-1,2 dipalmitoylglycerol + UDP in the cytosol. palmitoyl-UDP-glucosyltransferase (diglucosyl), no gene assigned.
- NADPH + O2 + 2 H+ + Myristoyl-CoA ⇌ 2 H2O + NADP + Tetradecenoyl-CoA in the cytosol. Myristicoyl-CoA desaturase (n-C14:0CoA -> n-C14:1CoA), no gene assigned.
- H2O + ATP + 2 NAD + H2S + Dethiobiotin → 2 NADH + PPi + AMP + 3 H+ + BIOT in the cytosol. Biotin synthase, no gene assigned.
- H+ + Glycerol-3-phosphate + Palmitoyl-CoA ⇌ 1-hexadecanoyl-sn-glycerol 3-phosphate + CoA in the cytosol. Glycerol-3-Phosphate: Acyl-Coa Acyltransferase (16:0) (EC 2.3.1.15), no gene assigned.
- H2O + CoA → Adenosine 3-5-bisphosphate + 2 H+ + Phosphopantetheine in the cytosol. acyl carrier protein synthase, mitochondrial, no gene assigned.
- Adenosine 3-5-bisphosphate + H2O → Phosphate + AMP in the cytosol. 3'(2'),5'-BISPHOSPHATE-NUCLEOTIDASE-RXN (EC 3.1.3.7), encoded by kst:KSMBR1_2007 or gvg:HMPREF0421_20492 or dal:Dalk_2742.
- 0.5 CTP + 0.5 UTP + 2 ATP + 0.5 GTP + H2O → RNA transcription + 2 ADP + 2 Phosphate + PPi in the cytosol. RNA transcription, no gene assigned.
- Isopentenyldiphosphate + Farnesylfarnesylgeraniol → Solanesyl diphosphate + PPi + H+ in the cytosol. (E)-Octaprenyl-Diphosphate:Isopentenyl-Diphosphate Octaprenyltranstransferase (EC 2.5.1.-, 2.5.1.84, 2.5.1.85), no gene assigned.
- Isopentenyldiphosphate + Solanesyl diphosphate → PPi + H+ + (2E,6E,10E,14E,18E,22E,26E,30E,34E)-3,7,11,15,19,23,27,31,35,39-decamethyltetraconta-2,6,10,14,18,22,26,30,34,38-decaen-1-yl diphosphate in the cytosol. OPPSYN-RXN (EC 2.5.1.-), no gene assigned.
- (2E,6E,10E,14E,18E,22E,26E,30E,34E)-3,7,11,15,19,23,27,31,35,39-decamethyltetraconta-2,6,10,14,18,22,26,30,34,38-decaen-1-yl diphosphate + Isopentenyldiphosphate → PPi + H+ + Bactoprenyl diphosphate in the cytosol. undecaprenyl-diphosphate synthase, no gene assigned.
- 40 H2O + 40 ATP + N2 + 12 Reduced-ferredoxins ⇌ 40 ADP + 40 Phosphate + 2 NH3 + 26 H+ + 3 H2 + 12 Oxidized-ferredoxins in the cytosol. rxn41598_c (EC 1.18.6.2), no gene assigned.
- 32 H2O + 32 ATP + N2 + 8 ferredoxin (reduced) 2[4Fe-4S] ⇌ 32 ADP + 32 Phosphate + 2 NH3 + 22 H+ + H2 + 8 ferredoxin (oxidized) 2[4Fe-4S] in the cytosol. nitrogenase, no gene assigned.
- 2 ferredoxin (oxidized) 2[4Fe-4S] + CoA + Phenylpyruvate ⇌ 2 ferredoxin (reduced) 2[4Fe-4S] + CO2 + H+ + Phenylacetyl-CoA in the cytosol. indolepyruvate ferredoxin oxidoreductase (phenylpyvurate), no gene assigned.
- Glycerol-3-phosphate + CDP-1,2-ditetradecanoylglycerol ⇌ CMP + Phosphatidylglycerophosphate ditetradecanoyl in the cytosol. Phosphatidylglycerol synthase (n-C14:0) (EC 2.7.8.5), no gene assigned.
- NAD + DIHYDRO-SPHINGOSINE ⇌ NADH + H+ + 3-Dehydrosphinganine in the cytosol. RXN-12641 (EC 1.1.1.-), no gene assigned.
- Undecaprenyl-diphospho-N-acetylmuramoyl-(N-acetylglucosamine)-L-alanyl-gamma-D-glutamyl-L-lysyl-D-alanyl-D-alanine + Undecaprenyl-diphospho-N-acetylmuramoyl--N-acetylglucosamine-L-ala-D-glu-meso-2-6-diaminopimeloyl-D-ala-D-ala + 4 ATP + H2O → generic peptidoglycan (mass) + Bactoprenyl diphosphate + 0.5 D-Alanine + 4 ADP + 4 Phosphate in the cytosol. Peptidoglycan synthesis, no gene assigned.
- ATP + fructoselysine ⇌ fructoselysine Phosphate + ADP in the cytosol. Fructoselysine Kinase, no gene assigned.
- fructoselysine Phosphate + H2O ⇌ L-Lysine + H+ + D-glucose-6-phosphate in the cytosol. Fructoselysine phosphate deglycase, no gene assigned.
- ProtoporphyrinogenIX ⇌ 6 H+ + Protoporphyrin in the cytosol. protoporphyrinogen oxidase anaerobic, no gene assigned.
- D-Glucose + Galactose → LACT + H2O in the cytosol. B-Galactosidase (EC 3.2.1.108, 3.2.1.23), encoded by bbp:BBPR_0482 or nao:Y958_30200.
- Cyanoglycoside + H2O ⇌ Cyanohydrin + D-Glucose in the cytosol. Cyanoglycoside glucohydrolase (EC 3.2.1.21), encoded by now:GBF35_11770.
- UDP-glucose + Cyanohydrin ⇌ Cyanoglycoside + UDP in the cytosol. UDPglucose:(S)-4-hydroxymandelonitrile beta-D-glucosyltransferase (EC 2.4.1.178, 2.4.1.63, 2.4.1.85), no gene assigned.